Sulfur metabolism - Salmonella enterica subsp. enterica serovar Agona 24249
KEGG pathway sens00920
Organism: Salmonella enterica subsp. enterica serovar Agona 24249 (Prokaryotes > Bacteria > Enterobacteria > Salmonella)
The steps and any description are KEGG's general ones. This genome's genes are matched to them by orthology.
Class: Metabolism > Energy metabolism

Assimilatory sulfate reduction, sulfate => H2S (module M00176, complete in this genome):
Step 1: Sulfate <=> Adenylyl sulfate. ATP + Sulfate <=> Diphosphate + Adenylyl sulfate (R00529, EC 2.7.7.4). Catalysed by sulfate adenylyltransferase subunit 1: cysN (Q786_14140); sulfate adenylyltransferase subunit 2: Q786_14145.
Step 2: Adenylyl sulfate => 3'-Phosphoadenylyl sulfate. ATP + Adenylyl sulfate <=> ADP + 3'-Phosphoadenylyl sulfate (R00509, EC 2.7.1.25). Catalysed by adenylylsulfate kinase: Q786_14135.
Step 3: 3'-Phosphoadenylyl sulfate => Sulfite. Thioredoxin + 3'-Phosphoadenylyl sulfate <=> Thioredoxin disulfide + Sulfite + Adenosine 3',5'-bisphosphate (R02021, EC 1.8.4.8). Catalysed by phosphoadenosine phosphosulfate reductase: Q786_14200.
Step 4: Sulfite <=> Hydrogen sulfide. Hydrogen sulfide + 3 NADP+ + 3 H2O <=> Sulfite + 3 NADPH + 3 H+ (R00858, EC 1.8.1.2). Catalysed by sulfite reductase (NADPH) flavoprotein alpha-component: cysJ (Q786_14210); sulfite reductase (NADPH) hemoprotein beta-component: Q786_14205; anaerobic sulfite reductase subunit C: Q786_12625; anaerobic sulfite reductase subunit A: Q786_12615; anaerobic sulfite reductase subunit B: Q786_12620.

Further reactions:
  3'-Phosphoadenylyl sulfate => Adenylyl sulfate. 3'-Phosphoadenylyl sulfate + H2O <=> Adenylyl sulfate + Orthophosphate (R00508, EC 3.1.3.7). Catalysed by 3'(2'), 5'-bisphosphate nucleotidase: Q786_21695.
  Sulfite <=> Hydrogen sulfide. Sulfite + 3 NADH + 3 H+ <=> Hydrogen sulfide + 3 NAD+ + 3 H2O (R10146). Catalysed by anaerobic sulfite reductase subunit C: Q786_12625; anaerobic sulfite reductase subunit A: Q786_12615; anaerobic sulfite reductase subunit B: Q786_12620.

Other genes on the map:
  Q786_12080: thiosulfate transporter subunit [K02048]
  Q786_19955: sulfate transporter subunit [K23163]
  Q786_12075: sulfate/thiosulfate transporter subunit [K02046]
  cysW (Q786_12070): sulfate/thiosulfate transporter permease subunit [K02047]
  Q786_12065: sulfate ABC transporter ATP-binding protein [K02045; EC 7.3.2.3]

Modules complete in this genome:
  Cysteine biosynthesis, serine => cysteine (M00021)
  Assimilatory sulfate reduction, sulfate => H2S (M00176)
